A KEGG organism pathway
Organism: Sulfurospirillum diekertiae ACSTCE (Prokaryotes > Bacteria > Campylobacterota > Sulfurospirillum)
Derived from the reference map by orthology, which does not show that the pathway is active here.
Only part of this genome's gene assignments is listed here.

Reaction sequence 1 (genes listed for only part of it):
1) Acetyl-[acyl-carrier protein] + Malonyl-[acyl-carrier protein] => Acetoacetyl-[acp]. Reaction R04355.
2) Acetoacetyl-[acp] => (3R)-3-Hydroxybutanoyl-[acyl-carrier protein]. (3R)-3-Hydroxybutanoyl-[acyl-carrier protein] + NADP+ <=> Acetoacetyl-[acp] + NADPH + H+ (R04533, EC 1.1.1.100). Catalysed by 3-oxoacyl-[acyl-carrier protein] reductase: fabG (FA592_05840).
3) (3R)-3-Hydroxybutanoyl-[acyl-carrier protein] => But-2-enoyl-[acyl-carrier protein]. Reaction R04428.
4) But-2-enoyl-[acyl-carrier protein] => Butyryl-[acp]. Butyryl-[acp] + NAD+ <=> But-2-enoyl-[acyl-carrier protein] + NADH + H+ (R04429, EC 1.3.1.9). Catalysed by enoyl-[acyl-carrier protein] reductase I: fabI (FA592_09725). Alternatively: Butyryl-[acp] + NADP+ <=> But-2-enoyl-[acyl-carrier protein] + NADPH + H+ (R04430, EC 1.3.1.10). Catalysed by enoyl-[acyl-carrier protein] reductase I: fabI.
5) Butyryl-[acp] + Malonyl-[acyl-carrier protein] => 3-Oxohexanoyl-[acp]. Reaction R04952.
6) 3-Oxohexanoyl-[acp] => (3R)-3-Hydroxyhexanoyl-[acyl-carrier protein]. (3R)-3-Hydroxyhexanoyl-[acyl-carrier protein] + NADP+ <=> 3-Oxohexanoyl-[acp] + NADPH + H+ (R04953, EC 1.1.1.100). Catalysed by 3-oxoacyl-[acyl-carrier protein] reductase: fabG.
7) (3R)-3-Hydroxyhexanoyl-[acyl-carrier protein] => trans-Hex-2-enoyl-[acp]. Reaction R04954.
8) trans-Hex-2-enoyl-[acp] => Hexanoyl-[acp]. Hexanoyl-[acp] + NAD+ <=> trans-Hex-2-enoyl-[acp] + NADH + H+ (R04955, EC 1.3.1.9). Catalysed by enoyl-[acyl-carrier protein] reductase I: fabI. Alternatively: Hexanoyl-[acp] + NADP+ <=> trans-Hex-2-enoyl-[acp] + NADPH + H+ (R04956, EC 1.3.1.10). Catalysed by enoyl-[acyl-carrier protein] reductase I: fabI.
9) Hexanoyl-[acp] + Malonyl-[acyl-carrier protein] => 3-Oxooctanoyl-[acp]. Reaction R04957.
10) 3-Oxooctanoyl-[acp] => (3R)-3-Hydroxyoctanoyl-[acyl-carrier protein]. (3R)-3-Hydroxyoctanoyl-[acyl-carrier protein] + NADP+ <=> 3-Oxooctanoyl-[acp] + NADPH + H+ (R04536, EC 1.1.1.100). Catalysed by 3-oxoacyl-[acyl-carrier protein] reductase: fabG.
11) (3R)-3-Hydroxyoctanoyl-[acyl-carrier protein] => trans-Oct-2-enoyl-[acp]. Reaction R04537.
12) trans-Oct-2-enoyl-[acp] => Octanoyl-[acp]. Octanoyl-[acp] + NAD+ <=> trans-Oct-2-enoyl-[acp] + NADH + H+ (R04958, EC 1.3.1.9). Catalysed by enoyl-[acyl-carrier protein] reductase I: fabI. Alternatively: Octanoyl-[acp] + NADP+ <=> trans-Oct-2-enoyl-[acp] + NADPH + H+ (R04959, EC 1.3.1.10). Catalysed by enoyl-[acyl-carrier protein] reductase I: fabI.
13) Octanoyl-[acp] + Malonyl-[acyl-carrier protein] => 3-Oxodecanoyl-[acp]. Reaction R04960.
14) 3-Oxodecanoyl-[acp] => (3R)-3-Hydroxydecanoyl-[acyl-carrier protein]. (3R)-3-Hydroxydecanoyl-[acyl-carrier protein] + NADP+ <=> 3-Oxodecanoyl-[acp] + NADPH (R04534, EC 1.1.1.100). Catalysed by 3-oxoacyl-[acyl-carrier protein] reductase: fabG.
15) (3R)-3-Hydroxydecanoyl-[acyl-carrier protein] => trans-Dec-2-enoyl-[acp]. Reaction R04535.
16) trans-Dec-2-enoyl-[acp] => Decanoyl-[acp]. Decanoyl-[acp] + NAD+ <=> trans-Dec-2-enoyl-[acp] + NADH + H+ (R04961, EC 1.3.1.9). Catalysed by enoyl-[acyl-carrier protein] reductase I: fabI. Alternatively: Decanoyl-[acp] + NADP+ <=> trans-Dec-2-enoyl-[acp] + NADPH + H+ (R04962, EC 1.3.1.10). Catalysed by enoyl-[acyl-carrier protein] reductase I: fabI.
17) Decanoyl-[acp] + Malonyl-[acyl-carrier protein] => 3-Oxododecanoyl-[acp]. Reaction R04963.
18) 3-Oxododecanoyl-[acp] => (3R)-3-Hydroxydodecanoyl-[acyl-carrier protein]. (3R)-3-Hydroxydodecanoyl-[acyl-carrier protein] + NADP+ <=> 3-Oxododecanoyl-[acp] + NADPH + H+ (R04964, EC 1.1.1.100). Catalysed by 3-oxoacyl-[acyl-carrier protein] reductase: fabG.
19) (3R)-3-Hydroxydodecanoyl-[acyl-carrier protein] => trans-Dodec-2-enoyl-[acp]. Reaction R04965.
20) trans-Dodec-2-enoyl-[acp] => Dodecanoyl-[acyl-carrier protein]. Dodecanoyl-[acyl-carrier protein] + NAD+ <=> trans-Dodec-2-enoyl-[acp] + NADH + H+ (R04724, EC 1.3.1.9). Catalysed by enoyl-[acyl-carrier protein] reductase I: fabI. Alternatively: Dodecanoyl-[acyl-carrier protein] + NADP+ <=> trans-Dodec-2-enoyl-[acp] + NADPH + H+ (R04725, EC 1.3.1.10). Catalysed by enoyl-[acyl-carrier protein] reductase I: fabI.
21) Dodecanoyl-[acyl-carrier protein] + Malonyl-[acyl-carrier protein] => 3-Oxotetradecanoyl-[acp]. Reaction R04726.
22) 3-Oxotetradecanoyl-[acp] => (3R)-3-Hydroxytetradecanoyl-[acyl-carrier protein]. (3R)-3-Hydroxytetradecanoyl-[acyl-carrier protein] + NADP+ <=> 3-Oxotetradecanoyl-[acp] + NADPH + H+ (R04566, EC 1.1.1.100). Catalysed by 3-oxoacyl-[acyl-carrier protein] reductase: fabG.
23) (3R)-3-Hydroxytetradecanoyl-[acyl-carrier protein] => trans-Tetradec-2-enoyl-[acp]. Reaction R04568.
24) trans-Tetradec-2-enoyl-[acp] => Tetradecanoyl-[acp]. Tetradecanoyl-[acp] + NAD+ <=> trans-Tetradec-2-enoyl-[acp] + NADH + H+ (R04966, EC 1.3.1.9). Catalysed by enoyl-[acyl-carrier protein] reductase I: fabI. Alternatively: Tetradecanoyl-[acp] + NADP+ <=> trans-Tetradec-2-enoyl-[acp] + NADPH + H+ (R04967, EC 1.3.1.10). Catalysed by enoyl-[acyl-carrier protein] reductase I: fabI.
25) Tetradecanoyl-[acp] + Malonyl-[acyl-carrier protein] => 3-Oxohexadecanoyl-[acp]. Reaction R04968.
26) 3-Oxohexadecanoyl-[acp] => (3R)-3-Hydroxypalmitoyl-[acyl-carrier protein]. (3R)-3-Hydroxypalmitoyl-[acyl-carrier protein] + NADP+ <=> 3-Oxohexadecanoyl-[acp] + NADPH + H+ (R04543, EC 1.1.1.100). Catalysed by 3-oxoacyl-[acyl-carrier protein] reductase: fabG.
27) (3R)-3-Hydroxypalmitoyl-[acyl-carrier protein] => trans-Hexadec-2-enoyl-[acp]. Reaction R04544.
28) trans-Hexadec-2-enoyl-[acp] => Hexadecanoyl-[acp]. Hexadecanoyl-[acp] + NAD+ <=> trans-Hexadec-2-enoyl-[acp] + NADH + H+ (R04969, EC 1.3.1.9). Catalysed by enoyl-[acyl-carrier protein] reductase I: fabI. Alternatively: Hexadecanoyl-[acp] + NADP+ <=> trans-Hexadec-2-enoyl-[acp] + NADPH + H+ (R04970, EC 1.3.1.10). Catalysed by enoyl-[acyl-carrier protein] reductase I: fabI.

Further reactions:
Acetyl-CoA => Malonyl-CoA. ATP + Acetyl-CoA + HCO3- <=> ADP + Orthophosphate + Malonyl-CoA (R00742, EC 6.4.1.2). Catalysed by acetyl-CoA carboxylase, biotin carboxylase subunit: FA592_06710; acetyl-CoA carboxylase carboxyl transferase subunit alpha: accA (FA592_04010); acetyl-CoA carboxylase carboxyl transferase subunit beta: FA592_10255; acetyl-CoA carboxylase biotin carboxyl carrier protein: accB (FA592_06715).
Malonyl-CoA => Malonyl-[acyl-carrier protein]. Malonyl-CoA + Acyl-carrier protein <=> CoA + Malonyl-[acyl-carrier protein] (R01626, EC 2.3.1.39). Catalysed by [acyl-carrier-protein] S-malonyltransferase: fabD (FA592_10220).
Hexadecanoic acid => Palmitoyl-CoA. ATP + Hexadecanoic acid + CoA <=> AMP + Palmitoyl-CoA + Diphosphate (R01280, EC 6.2.1.3). Catalysed by long-chain-fatty-acid---CoA ligase: FA592_01720, FA592_07930.
3-Oxostearoyl-[acp] => (3R)-3-Hydroxyoctadecanoyl-[acyl-carrier protein]. 3-Oxostearoyl-[acp] + NADPH + H+ <=> (3R)-3-Hydroxyoctadecanoyl-[acyl-carrier protein] + NADP+ (R07763, EC 1.1.1.100). Catalysed by 3-oxoacyl-[acyl-carrier protein] reductase: fabG.
(2E)-Octadecenoyl-[acp] => Octadecanoyl-[acyl-carrier protein]. (2E)-Octadecenoyl-[acp] + NADH + H+ <=> Octadecanoyl-[acyl-carrier protein] + NAD+ (R07765, EC 1.3.1.9). Catalysed by enoyl-[acyl-carrier protein] reductase I: fabI.

Name of this pathway: Fatty acid metabolism - Sulfurospirillum diekertiae ACSTCE
KEGG pathway sult01212
Class: Pathway map

Modules complete in this genome:
beta-Oxidation, acyl-CoA synthesis (M00086)
Fatty acid biosynthesis, elongation (M00083)
